A KEGG organism pathway
Organism: Bacillus thuringiensis HD-789 (Prokaryotes > Bacteria > Bacilli > Bacillus) (part 2 of 8)
Genes are placed on KEGG's reference pathway by orthology. The organism may not use every step.

Reaction sequence 8:
(6) D-Glyceraldehyde 3-phosphate <=> 3-Phospho-D-glyceroyl phosphate. D-Glyceraldehyde 3-phosphate + Orthophosphate + NAD+ <=> 3-Phospho-D-glyceroyl phosphate + NADH + H+ (R01061, EC 1.2.1.12, 1.2.1.59). Catalysed by glyceraldehyde 3-phosphate dehydrogenase (phosphorylating): BTF1_24080; glyceraldehyde-3-phosphate dehydrogenase (NAD(P)+) (phosphorylating): BTF1_21455. Alternatively: D-Glyceraldehyde 3-phosphate + Orthophosphate + NADP+ <=> 3-Phospho-D-glyceroyl phosphate + NADPH + H+ (R01063, EC 1.2.1.59). Catalysed by glyceraldehyde-3-phosphate dehydrogenase (NAD(P)+) (phosphorylating): BTF1_21455.
(7) 3-Phospho-D-glyceroyl phosphate <=> 3-Phospho-D-glycerate. ATP + 3-Phospho-D-glycerate <=> ADP + 3-Phospho-D-glyceroyl phosphate (R01512, EC 2.7.2.3). Catalysed by phosphoglycerate kinase: pgk (BTF1_24075).
(8) 3-Phospho-D-glycerate <=> 2-Phospho-D-glycerate. 2-Phospho-D-glycerate <=> 3-Phospho-D-glycerate (R01518, EC 5.4.2.11, 5.4.2.12). Catalysed by 2,3-bisphosphoglycerate-dependent phosphoglycerate mutase: BTF1_06200, BTF1_07710, gpmA (BTF1_09520), BTF1_16785, BTF1_23405; 2,3-bisphosphoglycerate-independent phosphoglycerate mutase: BTF1_24065.
(9) 2-Phospho-D-glycerate <=> Phosphoenolpyruvate. 2-Phospho-D-glycerate <=> Phosphoenolpyruvate + H2O (R00658, EC 4.2.1.11). Catalysed by enolase 1/2/3: eno (BTF1_24060).
(10) Phosphoenolpyruvate <=> Pyruvate. ATP + Pyruvate <=> ADP + Phosphoenolpyruvate (R00200, EC 2.7.1.40). Catalysed by pyruvate kinase: BTF1_14025, BTF1_21535.

Reaction sequence 9:
(1) 5-Phospho-alpha-D-ribose 1-diphosphate <=> 1-(5-Phospho-D-ribosyl)-ATP. 1-(5-Phospho-D-ribosyl)-ATP + Diphosphate <=> ATP + 5-Phospho-alpha-D-ribose 1-diphosphate (R01071, EC 2.4.2.17). Catalysed by ATP phosphoribosyltransferase: hisG (BTF1_04730); ATP phosphoribosyltransferase regulatory subunit: hisZ (BTF1_04725).
(2) 1-(5-Phospho-D-ribosyl)-ATP <=> Phosphoribosyl-AMP. 1-(5-Phospho-D-ribosyl)-ATP + H2O <=> Phosphoribosyl-AMP + Diphosphate (R04035, EC 3.6.1.31). Catalysed by phosphoribosyl-ATP pyrophosphohydrolase: hisE (BTF1_04765).
(3) Phosphoribosyl-AMP <=> 5-(5-Phospho-D-ribosylaminoformimino)-1-(5-phosphoribosyl)-imidazole-4-carboxamide. Phosphoribosyl-AMP + H2O <=> 5-(5-Phospho-D-ribosylaminoformimino)-1-(5-phosphoribosyl)-imidazole-4-carboxamide (R04037, EC 3.5.4.19). Catalysed by phosphoribosyl-AMP cyclohydrolase: hisI (BTF1_04760).
(4) 5-(5-Phospho-D-ribosylaminoformimino)-1-(5-phosphoribosyl)-imidazole-4-carboxamide <=> N-(5'-Phospho-D-1'-ribulosylformimino)-5-amino-1-(5''-phospho-D-ribosyl)-4-imidazolecarboxamide (R04640, EC 5.3.1.16). Catalysed by phosphoribosylformimino-5-aminoimidazole carboxamide ribotide isomerase: BTF1_04750.
(5) N-(5'-Phospho-D-1'-ribulosylformimino)-5-amino-1-(5''-phospho-D-ribosyl)-4-imidazolecarboxamide <=> D-erythro-1-(Imidazol-4-yl)glycerol 3-phosphate. N-(5'-Phospho-D-1'-ribulosylformimino)-5-amino-1-(5''-phospho-D-ribosyl)-4-imidazolecarboxamide + L-Glutamine <=> D-erythro-1-(Imidazol-4-yl)glycerol 3-phosphate + 1-(5'-Phosphoribosyl)-5-amino-4-imidazolecarboxamide + L-Glutamate (R04558, EC 4.3.2.10). Catalysed by imidazole glycerol-phosphate synthase subunit HisF: BTF1_04755; imidazole glycerol-phosphate synthase subunit HisH: hisH (BTF1_04745).
(6) D-erythro-1-(Imidazol-4-yl)glycerol 3-phosphate <=> 3-(Imidazol-4-yl)-2-oxopropyl phosphate. D-erythro-1-(Imidazol-4-yl)glycerol 3-phosphate <=> 3-(Imidazol-4-yl)-2-oxopropyl phosphate + H2O (R03457, EC 4.2.1.19). Catalysed by imidazoleglycerol-phosphate dehydratase: hisB (BTF1_04740).
(7) 3-(Imidazol-4-yl)-2-oxopropyl phosphate <=> L-Histidinol phosphate. L-Histidinol phosphate + 2-Oxoglutarate <=> 3-(Imidazol-4-yl)-2-oxopropyl phosphate + L-Glutamate (R03243, EC 2.6.1.9). Catalysed by histidinol-phosphate aminotransferase: BTF1_05295, BTF1_12250.
(8) L-Histidinol phosphate <=> L-Histidinol. L-Histidinol phosphate + H2O <=> L-Histidinol + Orthophosphate (R03013, EC 3.1.3.15). Catalysed by histidinol-phosphatase (PHP family): BTF1_04770.
(9) L-Histidinol <=> L-Histidinal. L-Histidinol + NAD+ <=> L-Histidinal + NADH + H+ (R03012, EC 1.1.1.23). Catalysed by histidinol dehydrogenase: hisD (BTF1_04735).
(10) L-Histidinal <=> L-Histidine. L-Histidinal + H2O + NAD+ <=> L-Histidine + NADH + H+ (R01163, EC 1.1.1.23). Catalysed by histidinol dehydrogenase: hisD.

Reaction sequence 10:
(1) L-Aspartate <=> 4-Phospho-L-aspartate. ATP + L-Aspartate <=> ADP + 4-Phospho-L-aspartate (R00480, EC 2.7.2.4). Catalysed by aspartate kinase: BTF1_06495, BTF1_17045.
(2) 4-Phospho-L-aspartate <=> L-Aspartate 4-semialdehyde. L-Aspartate 4-semialdehyde + Orthophosphate + NADP+ <=> 4-Phospho-L-aspartate + NADPH + H+ (R02291, EC 1.2.1.11). Catalysed by aspartate-semialdehyde dehydrogenase: BTF1_09285, BTF1_17050.
(3) L-Aspartate 4-semialdehyde <=> (2S,4S)-4-Hydroxy-2,3,4,5-tetrahydrodipicolinate. L-Aspartate 4-semialdehyde + Pyruvate <=> (2S,4S)-4-Hydroxy-2,3,4,5-tetrahydrodipicolinate + H2O (R10147, EC 4.3.3.7). Catalysed by 4-hydroxy-tetrahydrodipicolinate synthase: BTF1_11695, BTF1_17040.
(4) (2S,4S)-4-Hydroxy-2,3,4,5-tetrahydrodipicolinate <=> 2,3,4,5-Tetrahydrodipicolinate. 2,3,4,5-Tetrahydrodipicolinate + NAD+ + H2O <=> (2S,4S)-4-Hydroxy-2,3,4,5-tetrahydrodipicolinate + NADH + H+ (R04198, EC 1.17.1.8). Catalysed by 4-hydroxy-tetrahydrodipicolinate reductase: BTF1_05365. Alternatively: 2,3,4,5-Tetrahydrodipicolinate + NADP+ + H2O <=> (2S,4S)-4-Hydroxy-2,3,4,5-tetrahydrodipicolinate + NADPH + H+ (R04199, EC 1.17.1.8). Catalysed by 4-hydroxy-tetrahydrodipicolinate reductase: BTF1_05365.
(5) 2,3,4,5-Tetrahydrodipicolinate <=> N-Acetyl-L-2-amino-6-oxopimelate. 2,3,4,5-Tetrahydrodipicolinate + Acetyl-CoA + H2O <=> N-Acetyl-L-2-amino-6-oxopimelate + CoA (R04364, EC 2.3.1.89). Catalysed by tetrahydrodipicolinate N-acetyltransferase: BTF1_18210.
(6) N-Acetyl-L-2-amino-6-oxopimelate <=> N6-Acetyl-LL-2,6-diaminoheptanedioate. N6-Acetyl-LL-2,6-diaminoheptanedioate + 2-Oxoglutarate <=> N-Acetyl-L-2-amino-6-oxopimelate + L-Glutamate (R04467, EC 2.6.1.-). Catalysed by aminotransferase: BTF1_18350.
(7) N6-Acetyl-LL-2,6-diaminoheptanedioate <=> LL-2,6-Diaminoheptanedioate. N6-Acetyl-LL-2,6-diaminoheptanedioate + H2O <=> Acetate + LL-2,6-Diaminoheptanedioate (R02733, EC 3.5.1.47). Catalysed by N-acetyldiaminopimelate deacetylase: BTF1_18205.
(8) LL-2,6-Diaminoheptanedioate <=> meso-2,6-Diaminoheptanedioate (R02735, EC 5.1.1.7). Catalysed by diaminopimelate epimerase: dapF (BTF1_23215).
(9) meso-2,6-Diaminoheptanedioate <=> L-Lysine. meso-2,6-Diaminoheptanedioate <=> L-Lysine + CO2 (R00451, EC 4.1.1.20). Catalysed by diaminopimelate decarboxylase: BTF1_04800.

Reaction sequence 11 (genes listed for only part of it):
(1) L-Aspartate <=> 4-Phospho-L-aspartate. Reaction R00480 (BTF1_06495, BTF1_17045), as in step 1 of reaction sequence 10.
(2) 4-Phospho-L-aspartate <=> L-Aspartate 4-semialdehyde. Reaction R02291 (BTF1_09285, BTF1_17050), as in step 2 of reaction sequence 10.
(3) L-Aspartate 4-semialdehyde <=> L-Homoserine. L-Homoserine + NAD+ <=> L-Aspartate 4-semialdehyde + NADH + H+ (R01773, EC 1.1.1.3). Catalysed by homoserine dehydrogenase: BTF1_07230, BTF1_10265, BTF1_25505. Alternatively: L-Homoserine + NADP+ <=> L-Aspartate 4-semialdehyde + NADPH + H+ (R01775, EC 1.1.1.3). Catalysed by homoserine dehydrogenase: BTF1_07230, BTF1_10265, BTF1_25505.
(4) L-Homoserine <=> O-Succinyl-L-homoserine. Succinyl-CoA + L-Homoserine <=> CoA + O-Succinyl-L-homoserine (R01777, EC 2.3.1.46). Catalysed by homoserine O-acetyltransferase/O-succinyltransferase: BTF1_22215; homoserine O-succinyltransferase/O-acetyltransferase: BTF1_25510.
(5) O-Succinyl-L-homoserine <=> L-Cystathionine. O-Succinyl-L-homoserine + L-Cysteine <=> L-Cystathionine + Succinate (R03260, EC 2.5.1.48). Catalysed by cystathionine gamma-synthase: BTF1_19650.
(6) From the product of step 3: L-Homoserine <=> O-Phospho-L-homoserine. ATP + L-Homoserine <=> ADP + O-Phospho-L-homoserine (R01771, EC 2.7.1.39). Catalysed by homoserine kinase: BTF1_07240.
(7) O-Phospho-L-homoserine <=> L-Cystathionine. Reaction R13363. No gene is listed for this step.
(8) L-Cystathionine <=> L-Homocysteine. L-Cystathionine + H2O <=> L-Homocysteine + Ammonia + Pyruvate (R01286, EC 4.4.1.13). Catalysed by cysteine-S-conjugate beta-lyase: BTF1_19655; cysteine-S-conjugate beta-lyase: BTF1_23060, BTF1_31991.
(9) L-Homocysteine <=> L-Methionine. 5-Methyltetrahydrofolate + L-Homocysteine <=> Tetrahydrofolate + L-Methionine (R00946, EC 2.1.1.13). Catalysed by 5-methyltetrahydrofolate--homocysteine methyltransferase: BTF1_19640; methionine synthase / methylenetetrahydrofolate reductase (NADH): BTF1_19645. Alternatively: 5-Methyltetrahydropteroyltri-L-glutamate + L-Homocysteine <=> Tetrahydropteroyltri-L-glutamate + L-Methionine (R04405, EC 2.1.1.14). Catalysed by 5-methyltetrahydropteroyltriglutamate--homocysteine methyltransferase: BTF1_18320.

Reaction sequence 12:
(1) Malonyl-[acyl-carrier protein] <=> Malonyl-[acp] methyl ester. S-Adenosyl-L-methionine + Malonyl-[acyl-carrier protein] <=> S-Adenosyl-L-homocysteine + Malonyl-[acp] methyl ester (R09543, EC 2.1.1.197). Catalysed by malonyl-CoA O-methyltransferase: BTF1_18900.
(2) Malonyl-[acp] methyl ester <=> 3-Ketoglutaryl-[acp] methyl ester. Malonyl-[acp] methyl ester + Malonyl-[acyl-carrier protein] <=> 3-Ketoglutaryl-[acp] methyl ester + CO2 + Acyl-carrier protein (R10115, EC 2.3.1.179). Catalysed by 3-oxoacyl-[acyl-carrier-protein] synthase II: BTF1_03615.
(3) 3-Ketoglutaryl-[acp] methyl ester <=> 3-Hydroxyglutaryl-[acp] methyl ester. 3-Ketoglutaryl-[acp] methyl ester + NADPH + H+ <=> 3-Hydroxyglutaryl-[acp] methyl ester + NADP+ (R10116, EC 1.1.1.100). Catalysed by 3-oxoacyl-[acyl-carrier protein] reductase: BTF1_09640, BTF1_13400, BTF1_14045, fabG, BTF1_26845.
(4) 3-Hydroxyglutaryl-[acp] methyl ester <=> Enoylglutaryl-[acp] methyl ester. 3-Hydroxyglutaryl-[acp] methyl ester <=> Enoylglutaryl-[acp] methyl ester + H2O (R10117, EC 4.2.1.59). Catalysed by 3-hydroxyacyl-[acyl-carrier-protein] dehydratase: BTF1_12025, fabZ.
(5) Enoylglutaryl-[acp] methyl ester <=> Glutaryl-[acp] methyl ester. Enoylglutaryl-[acp] methyl ester + NADPH + H+ <=> Glutaryl-[acp] methyl ester + NADP+ (R10118, EC 1.3.1.10). Catalysed by enoyl-[acyl-carrier protein] reductase I: BTF1_03830.
(6) Glutaryl-[acp] methyl ester <=> 3-Ketopimeloyl-[acp] methyl ester. Glutaryl-[acp] methyl ester + Malonyl-[acyl-carrier protein] <=> 3-Ketopimeloyl-[acp] methyl ester + CO2 + Acyl-carrier protein (R10119, EC 2.3.1.179). Catalysed by 3-oxoacyl-[acyl-carrier-protein] synthase II: BTF1_03615.
(7) 3-Ketopimeloyl-[acp] methyl ester <=> 3-Hydroxypimeloyl-[acp] methyl ester. 3-Ketopimeloyl-[acp] methyl ester + NADPH + H+ <=> 3-Hydroxypimeloyl-[acp] methyl ester + NADP+ (R10120, EC 1.1.1.100). Catalysed by 3-oxoacyl-[acyl-carrier protein] reductase: BTF1_09640, BTF1_13400, BTF1_14045, fabG, BTF1_26845.
(8) 3-Hydroxypimeloyl-[acp] methyl ester <=> Enoylpimeloyl-[acp] methyl ester. 3-Hydroxypimeloyl-[acp] methyl ester <=> Enoylpimeloyl-[acp] methyl ester + H2O (R10121, EC 4.2.1.59). Catalysed by 3-hydroxyacyl-[acyl-carrier-protein] dehydratase: BTF1_12025, fabZ.
(9) Enoylpimeloyl-[acp] methyl ester <=> Pimeloyl-[acyl-carrier protein] methyl ester. Enoylpimeloyl-[acp] methyl ester + NADPH + H+ <=> Pimeloyl-[acyl-carrier protein] methyl ester + NADP+ (R10122, EC 1.3.1.10). Catalysed by enoyl-[acyl-carrier protein] reductase I: BTF1_03830.
(10) Pimeloyl-[acyl-carrier protein] methyl ester <=> Pimeloyl-[acyl-carrier protein]. Pimeloyl-[acyl-carrier protein] methyl ester + H2O <=> Pimeloyl-[acyl-carrier protein] + Methanol (R09725, EC 3.1.1.85). Catalysed by pimeloyl-[acyl-carrier protein] methyl ester esterase: BTF1_18905.

Reaction sequence 13:
(1) GTP <=> 2,5-Diamino-6-(5-phospho-D-ribosylamino)pyrimidin-4(3H)-one. GTP + 4 H2O <=> Formate + 2,5-Diamino-6-(5-phospho-D-ribosylamino)pyrimidin-4(3H)-one + 2 Orthophosphate (R00425, EC 3.5.4.25). Catalysed by 3,4-dihydroxy 2-butanone 4-phosphate synthase / GTP cyclohydrolase II: BTF1_18880.
(2) 2,5-Diamino-6-(5-phospho-D-ribosylamino)pyrimidin-4(3H)-one <=> 5-Amino-6-(5'-phosphoribosylamino)uracil. 2,5-Diamino-6-(5-phospho-D-ribosylamino)pyrimidin-4(3H)-one + H2O <=> 5-Amino-6-(5'-phosphoribosylamino)uracil + Ammonia (R03459, EC 3.5.4.26). Catalysed by diaminohydroxyphosphoribosylaminopyrimidine deaminase / 5-amino-6-(5-phosphoribosylamino)uracil reductase: BTF1_18870.
(3) 5-Amino-6-(5'-phosphoribosylamino)uracil <=> 5-Amino-6-(5'-phospho-D-ribitylamino)uracil. 5-Amino-6-(5'-phospho-D-ribitylamino)uracil + NADP+ <=> 5-Amino-6-(5'-phosphoribosylamino)uracil + NADPH + H+ (R03458, EC 1.1.1.193). Catalysed by diaminohydroxyphosphoribosylaminopyrimidine deaminase / 5-amino-6-(5-phosphoribosylamino)uracil reductase: BTF1_18870.
(4) 5-Amino-6-(5'-phospho-D-ribitylamino)uracil <=> 5-Amino-6-(1-D-ribitylamino)uracil. 5-Amino-6-(5'-phospho-D-ribitylamino)uracil + H2O <=> 5-Amino-6-(1-D-ribitylamino)uracil + Orthophosphate (R07280, EC 3.1.3.104). Catalysed by 5-amino-6-(5-phospho-D-ribitylamino)uracil phosphatase: BTF1_03575.
(5) New starting compound: D-Ribulose 5-phosphate <=> L-3,4-Dihydroxybutan-2-one 4-phosphate. D-Ribulose 5-phosphate <=> L-3,4-Dihydroxybutan-2-one 4-phosphate + Formate (R07281, EC 4.1.99.12). Catalysed by 3,4-dihydroxy 2-butanone 4-phosphate synthase / GTP cyclohydrolase II: BTF1_18880.
(6) 5-Amino-6-(1-D-ribitylamino)uracil + L-3,4-Dihydroxybutan-2-one 4-phosphate <=> 6,7-Dimethyl-8-(D-ribityl)lumazine. 5-Amino-6-(1-D-ribitylamino)uracil + L-3,4-Dihydroxybutan-2-one 4-phosphate <=> 6,7-Dimethyl-8-(D-ribityl)lumazine + 2 H2O + Orthophosphate (R04457, EC 2.5.1.78). Catalysed by 6,7-dimethyl-8-ribityllumazine synthase: ribH (BTF1_18885).
(7) 6,7-Dimethyl-8-(D-ribityl)lumazine <=> Riboflavin. 2 6,7-Dimethyl-8-(D-ribityl)lumazine <=> Riboflavin + 5-Amino-6-(1-D-ribitylamino)uracil (R00066, EC 2.5.1.9). Catalysed by riboflavin synthase: BTF1_18875.
(8) Riboflavin <=> FMN. ATP + Riboflavin <=> ADP + FMN (R00549, EC 2.7.1.26). Catalysed by riboflavin kinase / FMN adenylyltransferase: BTF1_17335.
(9) FMN <=> FAD. ATP + FMN <=> Diphosphate + FAD (R00161, EC 2.7.7.2). Catalysed by riboflavin kinase / FMN adenylyltransferase: BTF1_17335.

Reaction sequence 14:
(1) Oxaloacetate <=> Phosphoenolpyruvate. ATP + Oxaloacetate <=> ADP + Phosphoenolpyruvate + CO2 (R00341, EC 4.1.1.49). Catalysed by phosphoenolpyruvate carboxykinase (ATP): BTF1_22370.
(2) Phosphoenolpyruvate <=> 2-Phospho-D-glycerate. Reaction R00658 (eno), as in step 9 of reaction sequence 8.
(3) 2-Phospho-D-glycerate <=> 3-Phospho-D-glycerate. Reaction R01518 (BTF1_06200, BTF1_07710, gpmA, BTF1_16785, BTF1_23405, BTF1_24065), as in step 8 of reaction sequence 8.
(4) 3-Phospho-D-glycerate <=> 3-Phospho-D-glyceroyl phosphate. Reaction R01512 (pgk), as in step 7 of reaction sequence 8.
(5) 3-Phospho-D-glyceroyl phosphate <=> D-Glyceraldehyde 3-phosphate. Reaction R01061 (BTF1_24080, BTF1_21455), as in step 6 of reaction sequence 8. Alternatively: Reaction R01063 (BTF1_21455), as in step 6 of reaction sequence 8.
(6) D-Glyceraldehyde 3-phosphate <=> Glycerone phosphate. Reaction R01015 (tpiA), as in step 5 of reaction sequence 8.
(7) Glycerone phosphate + D-Glyceraldehyde 3-phosphate <=> D-Fructose 1,6-bisphosphate. Reaction R01068 (BTF1_25080), as in step 4 of reaction sequence 8.
(8) D-Fructose 1,6-bisphosphate <=> D-Fructose 6-phosphate. D-Fructose 1,6-bisphosphate + H2O <=> D-Fructose 6-phosphate + Orthophosphate (R00762, EC 3.1.3.11). Catalysed by fructose-1,6-bisphosphatase II: BTF1_23365, glpX (BTF1_25065).

Reaction sequence 15:
(1) Chorismate <=> Isochorismate (R01717, EC 5.4.4.2). Catalysed by isochorismate synthase: BTF1_09030; menaquinone-specific isochorismate synthase: BTF1_22910.
(2) Isochorismate <=> 2-Succinyl-5-enolpyruvyl-6-hydroxy-3-cyclohexene-1-carboxylate. Isochorismate + 2-Oxoglutarate <=> 2-Succinyl-5-enolpyruvyl-6-hydroxy-3-cyclohexene-1-carboxylate + CO2 (R08165, EC 2.2.1.9). Catalysed by 2-succinyl-5-enolpyruvyl-6-hydroxy-3-cyclohexene-1-carboxylate synthase: BTF1_22905.
(3) 2-Succinyl-5-enolpyruvyl-6-hydroxy-3-cyclohexene-1-carboxylate <=> (1R,6R)-6-Hydroxy-2-succinylcyclohexa-2,4-diene-1-carboxylate. 2-Succinyl-5-enolpyruvyl-6-hydroxy-3-cyclohexene-1-carboxylate <=> (1R,6R)-6-Hydroxy-2-succinylcyclohexa-2,4-diene-1-carboxylate + Pyruvate (R08166, EC 4.2.99.20). Catalysed by 2-succinyl-6-hydroxy-2,4-cyclohexadiene-1-carboxylate synthase: BTF1_22900.
(4) (1R,6R)-6-Hydroxy-2-succinylcyclohexa-2,4-diene-1-carboxylate <=> 2-Succinylbenzoate. 2-Succinylbenzoate + H2O <=> (1R,6R)-6-Hydroxy-2-succinylcyclohexa-2,4-diene-1-carboxylate (R04031, EC 4.2.1.113). Catalysed by o-succinylbenzoate synthase: BTF1_22885.
(5) 2-Succinylbenzoate <=> 2-Succinylbenzoyl-CoA. ATP + 2-Succinylbenzoate + CoA <=> AMP + Diphosphate + 2-Succinylbenzoyl-CoA (R04030, EC 6.2.1.26). Catalysed by o-succinylbenzoate---CoA ligase: BTF1_22890.
(6) 2-Succinylbenzoyl-CoA <=> 1,4-Dihydroxy-2-naphthoyl-CoA. 2-Succinylbenzoyl-CoA <=> 1,4-Dihydroxy-2-naphthoyl-CoA + H2O (R07263, EC 4.1.3.36). Catalysed by naphthoate synthase: BTF1_22895.
(7) 1,4-Dihydroxy-2-naphthoyl-CoA <=> 1,4-Dihydroxy-2-naphthoate. 1,4-Dihydroxy-2-naphthoyl-CoA + H2O <=> 1,4-Dihydroxy-2-naphthoate + CoA (R07262, EC 3.1.2.28). Catalysed by 1,4-dihydroxy-2-naphthoyl-CoA hydrolase: BTF1_23105.
(8) 1,4-Dihydroxy-2-naphthoate + all-trans-Polyprenyl diphosphate <=> Demethylmenaquinol. all-trans-Polyprenyl diphosphate + 1,4-Dihydroxy-2-naphthoate <=> Demethylmenaquinol + Diphosphate + CO2 (R10757, EC 2.5.1.74). Catalysed by 1,4-dihydroxy-2-naphthoate polyprenyltransferase: BTF1_13270, BTF1_22915.
(9) Demethylmenaquinol <=> Menaquinol. Demethylmenaquinol + S-Adenosyl-L-methionine <=> Menaquinol + S-Adenosyl-L-homocysteine (R09736, EC 2.1.1.163). Catalysed by demethylmenaquinone methyltransferase / 2-methoxy-6-polyprenyl-1,4-benzoquinol methylase: ubiE (BTF1_05270).

Reaction sequence 16:
(1) D-Glyceraldehyde 3-phosphate + Pyruvate <=> 1-Deoxy-D-xylulose 5-phosphate. Pyruvate + D-Glyceraldehyde 3-phosphate <=> 1-Deoxy-D-xylulose 5-phosphate + CO2 (R05636, EC 2.2.1.7). Catalysed by 1-deoxy-D-xylulose-5-phosphate synthase: BTF1_19285.
(2) 1-Deoxy-D-xylulose 5-phosphate <=> 2-C-Methyl-D-erythritol 4-phosphate. 2-C-Methyl-D-erythritol 4-phosphate + NADP+ <=> 1-Deoxy-D-xylulose 5-phosphate + NADPH + H+ (R05688, EC 1.1.1.267). Catalysed by 1-deoxy-D-xylulose-5-phosphate reductoisomerase: BTF1_14150, BTF1_17395.
(3) 2-C-Methyl-D-erythritol 4-phosphate <=> 4-(Cytidine 5'-diphospho)-2-C-methyl-D-erythritol. 2-C-Methyl-D-erythritol 4-phosphate + CTP <=> 4-(Cytidine 5'-diphospho)-2-C-methyl-D-erythritol + Diphosphate (R05633, EC 2.7.7.60). Catalysed by 2-C-methyl-D-erythritol 4-phosphate cytidylyltransferase: ispD (BTF1_26450).
(4) 4-(Cytidine 5'-diphospho)-2-C-methyl-D-erythritol <=> 2-Phospho-4-(cytidine 5'-diphospho)-2-C-methyl-D-erythritol. 4-(Cytidine 5'-diphospho)-2-C-methyl-D-erythritol + ATP <=> 2-Phospho-4-(cytidine 5'-diphospho)-2-C-methyl-D-erythritol + ADP (R05634, EC 2.7.1.148). Catalysed by 4-diphosphocytidyl-2-C-methyl-D-erythritol kinase: ipk (BTF1_26250).
(5) 2-Phospho-4-(cytidine 5'-diphospho)-2-C-methyl-D-erythritol <=> 2-C-Methyl-D-erythritol 2,4-cyclodiphosphate. 2-Phospho-4-(cytidine 5'-diphospho)-2-C-methyl-D-erythritol <=> 2-C-Methyl-D-erythritol 2,4-cyclodiphosphate + CMP (R05637, EC 4.6.1.12). Catalysed by 2-C-methyl-D-erythritol 2,4-cyclodiphosphate synthase: ispF (BTF1_26455).
(6) 2-C-Methyl-D-erythritol 2,4-cyclodiphosphate <=> 1-Hydroxy-2-methyl-2-butenyl 4-diphosphate. 2-C-Methyl-D-erythritol 2,4-cyclodiphosphate + 2 Reduced ferredoxin <=> 1-Hydroxy-2-methyl-2-butenyl 4-diphosphate + H2O + 2 Oxidized ferredoxin (R08689, EC 1.17.7.1). Catalysed by (E)-4-hydroxy-3-methylbut-2-enyl-diphosphate synthase: ispG (BTF1_20005). Alternatively: 1-Hydroxy-2-methyl-2-butenyl 4-diphosphate + H2O + Oxidized flavodoxin <=> 2-C-Methyl-D-erythritol 2,4-cyclodiphosphate + Reduced flavodoxin (R10859, EC 1.17.7.3). Catalysed by (E)-4-hydroxy-3-methylbut-2-enyl-diphosphate synthase: ispG.
(7) 1-Hydroxy-2-methyl-2-butenyl 4-diphosphate <=> Isopentenyl diphosphate. 1-Hydroxy-2-methyl-2-butenyl 4-diphosphate + 2 Reduced ferredoxin + 2 H+ <=> Isopentenyl diphosphate + 2 Oxidized ferredoxin + H2O (R05884, EC 1.17.7.4). Catalysed by 4-hydroxy-3-methylbut-2-en-1-yl diphosphate reductase: ispH (BTF1_20050).
(8) Isopentenyl diphosphate <=> Dimethylallyl diphosphate (R01123, EC 5.3.3.2). Catalysed by isopentenyl-diphosphate Delta-isomerase: BTF1_05200.

Reaction sequence 17:
(1) L-Glutamyl-tRNA(Glu) <=> (S)-4-Amino-5-oxopentanoate. L-Glutamyl-tRNA(Glu) + NADPH + H+ <=> (S)-4-Amino-5-oxopentanoate + tRNA(Glu) + NADP+ (R04109, EC 1.2.1.70). Catalysed by glutamyl-tRNA reductase: hemA (BTF1_20935).
(2) (S)-4-Amino-5-oxopentanoate <=> 5-Aminolevulinate. 5-Aminolevulinate <=> (S)-4-Amino-5-oxopentanoate (R02272, EC 5.4.3.8). Catalysed by glutamate-1-semialdehyde 2,1-aminomutase: BTF1_00365, BTF1_20910.
(3) 5-Aminolevulinate <=> Porphobilinogen. 2 5-Aminolevulinate <=> Porphobilinogen + 2 H2O (R00036, EC 4.2.1.24). Catalysed by porphobilinogen synthase: BTF1_20915.
(4) Porphobilinogen <=> Hydroxymethylbilane. 4 Porphobilinogen + H2O <=> Hydroxymethylbilane + 4 Ammonia (R00084, EC 2.5.1.61). Catalysed by hydroxymethylbilane synthase: hemC (BTF1_20925).
(5) Hydroxymethylbilane <=> Uroporphyrinogen III. Hydroxymethylbilane <=> Uroporphyrinogen III + H2O (R03165, EC 4.2.1.75). Catalysed by uroporphyrinogen-III synthase: hemD (BTF1_20920); uroporphyrinogen III methyltransferase / synthase: BTF1_08165.
(6) Uroporphyrinogen III <=> Coproporphyrinogen III. Uroporphyrinogen III <=> Coproporphyrinogen III + 4 CO2 (R03197, EC 4.1.1.37). Catalysed by uroporphyrinogen decarboxylase: hemE (BTF1_03100).
(7) Coproporphyrinogen III <=> Coproporphyrin III. Coproporphyrinogen III + 3 Oxygen <=> Coproporphyrin III + 3 Hydrogen peroxide (R04178, EC 1.3.3.15). Catalysed by protoporphyrinogen/coproporphyrinogen III oxidase: BTF1_03110, BTF1_09240.
(8) Coproporphyrin III <=> Fe-coproporphyrin III. Fe-coproporphyrin III + 2 H+ <=> Coproporphyrin III + Fe2+ (R11329, EC 4.99.1.9). Catalysed by protoporphyrin/coproporphyrin ferrochelatase: BTF1_03105, BTF1_03465.
(9) Fe-coproporphyrin III <=> Heme. Fe-coproporphyrin III + 2 Hydrogen peroxide <=> Heme + 2 CO2 + 4 H2O (R11522, EC 1.3.98.5). Catalysed by hydrogen peroxide-dependent heme synthase: BTF1_25425.

Reaction sequence 18:
(1) ADP <=> dADP. dADP + Thioredoxin disulfide + H2O <=> Thioredoxin + ADP (R02017, EC 1.17.4.1). Catalysed by ribonucleoside-diphosphate reductase alpha chain: BTF1_04470, BTF1_31687; ribonucleoside-diphosphate reductase beta chain: nrdF (BTF1_04475), nrdF (BTF1_31692).
(2) dADP <=> dATP. ATP + dADP <=> ADP + dATP (R01137, EC 2.7.4.6). Catalysed by nucleoside-diphosphate kinase: ndk (BTF1_05280).
(3) New starting compound: GDP <=> dGDP. dGDP + Thioredoxin disulfide + H2O <=> GDP + Thioredoxin (R02019, EC 1.17.4.1). Catalysed by ribonucleoside-diphosphate reductase alpha chain: BTF1_04470, BTF1_31687; ribonucleoside-diphosphate reductase beta chain: nrdF.
(4) dGDP <=> dGTP. ATP + dGDP <=> ADP + dGTP (R01857, EC 2.7.4.6). Catalysed by nucleoside-diphosphate kinase: ndk.
(5) New starting compound: CDP <=> dCDP. dCDP + Thioredoxin disulfide + H2O <=> Thioredoxin + CDP (R02024, EC 1.17.4.1). Catalysed by ribonucleoside-diphosphate reductase alpha chain: BTF1_04470, BTF1_31687; ribonucleoside-diphosphate reductase beta chain: nrdF.
(6) dCDP <=> dCTP. ATP + dCDP <=> ADP + dCTP (R02326, EC 2.7.4.6). Catalysed by nucleoside-diphosphate kinase: ndk.
(7) New starting compound: UDP <=> dUDP. dUDP + Thioredoxin disulfide + H2O <=> Thioredoxin + UDP (R02018, EC 1.17.4.1). Catalysed by ribonucleoside-diphosphate reductase alpha chain: BTF1_04470, BTF1_31687; ribonucleoside-diphosphate reductase beta chain: nrdF.
(8) dUDP <=> dUTP. ATP + dUDP <=> ADP + dUTP (R02331, EC 2.7.4.6). Catalysed by nucleoside-diphosphate kinase: ndk.

Reaction sequence 19:
(1) L-Glutamyl-tRNA(Glu) <=> (S)-4-Amino-5-oxopentanoate. Reaction R04109 (hemA), as in step 1 of reaction sequence 17.
(2) (S)-4-Amino-5-oxopentanoate <=> 5-Aminolevulinate. Reaction R02272 (BTF1_00365, BTF1_20910), as in step 2 of reaction sequence 17.
(3) 5-Aminolevulinate <=> Porphobilinogen. Reaction R00036 (BTF1_20915), as in step 3 of reaction sequence 17.
(4) Porphobilinogen <=> Hydroxymethylbilane. Reaction R00084 (hemC), as in step 4 of reaction sequence 17.
(5) Hydroxymethylbilane <=> Uroporphyrinogen III. Reaction R03165 (hemD, BTF1_08165), as in step 5 of reaction sequence 17.
(6) Uroporphyrinogen III <=> Precorrin 2. 2 S-Adenosyl-L-methionine + Uroporphyrinogen III <=> 2 S-Adenosyl-L-homocysteine + Precorrin 2 (R03194, EC 2.1.1.107). Catalysed by uroporphyrin-III C-methyltransferase: BTF1_04835; uroporphyrinogen III methyltransferase / synthase: BTF1_08165.
(7) Precorrin 2 <=> Sirohydrochlorin. Precorrin 2 + NAD+ <=> Sirohydrochlorin + NADH + H+ (R03947, EC 1.3.1.76). Catalysed by precorrin-2 dehydrogenase: BTF1_04845, BTF1_08155.
(8) Sirohydrochlorin <=> Siroheme. Siroheme + 2 H+ <=> Fe2+ + Sirohydrochlorin (R02864, EC 4.99.1.4). Catalysed by sirohydrochlorin ferrochelatase: BTF1_04840.

Reaction sequence 20:
(1) GTP <=> Formamidopyrimidine nucleoside triphosphate. Reaction R00428 (folE), as in step 1 of reaction sequence 3.
(2) Formamidopyrimidine nucleoside triphosphate <=> 2,5-Diaminopyrimidine nucleoside triphosphate. Reaction R05046 (folE), as in step 2 of reaction sequence 3.
(3) 2,5-Diaminopyrimidine nucleoside triphosphate <=> 2,5-Diamino-6-(5'-triphosphoryl-3',4'-trihydroxy-2'-oxopentyl)-amino-4-oxopyrimidine. Reaction R05048 (folE), as in step 3 of reaction sequence 3.
(4) 2,5-Diamino-6-(5'-triphosphoryl-3',4'-trihydroxy-2'-oxopentyl)-amino-4-oxopyrimidine <=> 7,8-Dihydroneopterin 3'-triphosphate. Reaction R04639 (folE), as in step 4 of reaction sequence 3.
(5) 7,8-Dihydroneopterin 3'-triphosphate <=> 6-Carboxy-5,6,7,8-tetrahydropterin. 7,8-Dihydroneopterin 3'-triphosphate + H2O <=> 6-Carboxy-5,6,7,8-tetrahydropterin + Acetaldehyde + Triphosphate (R09959, EC 4.1.2.50). Catalysed by 6-pyruvoyltetrahydropterin/6-carboxytetrahydropterin synthase: BTF1_04420.
(6) 6-Carboxy-5,6,7,8-tetrahydropterin <=> 7-Carboxy-7-carbaguanine. 6-Carboxy-5,6,7,8-tetrahydropterin <=> 7-Carboxy-7-carbaguanine + Ammonia (R10002, EC 4.3.99.3). Catalysed by 7-carboxy-7-deazaguanine synthase: BTF1_04425.
(7) 7-Carboxy-7-carbaguanine <=> 7-Cyano-7-carbaguanine. 2 ATP + Ammonia + 7-Carboxy-7-carbaguanine <=> 2 AMP + 2 Diphosphate + 7-Cyano-7-carbaguanine (R09978, EC 6.3.4.20). Catalysed by 7-cyano-7-deazaguanine synthase: BTF1_04415.
(8) 7-Cyano-7-carbaguanine <=> 7-Aminomethyl-7-carbaguanine. 7-Aminomethyl-7-carbaguanine + 2 NADP+ <=> 7-Cyano-7-carbaguanine + 2 NADPH + 2 H+ (R07605, EC 1.7.1.13). Catalysed by 7-cyano-7-deazaguanine reductase: BTF1_04430.

Reaction sequence 21:
(1) Phosphoenolpyruvate + D-Erythrose 4-phosphate <=> 2-Dehydro-3-deoxy-D-arabino-heptonate 7-phosphate. Phosphoenolpyruvate + D-Erythrose 4-phosphate + H2O <=> 2-Dehydro-3-deoxy-D-arabino-heptonate 7-phosphate + Orthophosphate (R01826, EC 2.5.1.54). Catalysed by 3-deoxy-7-phosphoheptulonate synthase / chorismate mutase: BTF1_12260.
(2) 2-Dehydro-3-deoxy-D-arabino-heptonate 7-phosphate <=> 3-Dehydroquinate. 2-Dehydro-3-deoxy-D-arabino-heptonate 7-phosphate <=> 3-Dehydroquinate + Orthophosphate (R03083, EC 4.2.3.4). Catalysed by 3-dehydroquinate synthase: aroB (BTF1_05290).
(3) 3-Dehydroquinate <=> 3-Dehydroshikimate. 3-Dehydroquinate <=> 3-Dehydroshikimate + H2O (R03084, EC 4.2.1.10). Catalysed by 3-dehydroquinate dehydratase II: BTF1_19395.
(4) 3-Dehydroshikimate <=> Shikimate. Shikimate + NADP+ <=> 3-Dehydroshikimate + NADPH + H+ (R02413, EC 1.1.1.25). Catalysed by shikimate dehydrogenase: aroE (BTF1_20285).
(5) Shikimate <=> Shikimate 3-phosphate. ATP + Shikimate <=> ADP + Shikimate 3-phosphate (R02412, EC 2.7.1.71). Catalysed by shikimate kinase: aroK (BTF1_19545).
(6) Shikimate 3-phosphate <=> 5-O-(1-Carboxyvinyl)-3-phosphoshikimate. Phosphoenolpyruvate + Shikimate 3-phosphate <=> Orthophosphate + 5-O-(1-Carboxyvinyl)-3-phosphoshikimate (R03460, EC 2.5.1.19). Catalysed by 3-phosphoshikimate 1-carboxyvinyltransferase: BTF1_12240.
(7) 5-O-(1-Carboxyvinyl)-3-phosphoshikimate <=> Chorismate. 5-O-(1-Carboxyvinyl)-3-phosphoshikimate <=> Chorismate + Orthophosphate (R01714, EC 4.2.3.5). Catalysed by chorismate synthase: BTF1_05285, BTF1_12255.

Reaction sequence 22:
(1) D-Fructose 6-phosphate <=> D-Glucosamine 6-phosphate. L-Glutamine + D-Fructose 6-phosphate <=> L-Glutamate + D-Glucosamine 6-phosphate (R00768, EC 2.6.1.16). Catalysed by glutamine---fructose-6-phosphate transaminase (isomerizing): BTF1_26825.
(2) D-Glucosamine 6-phosphate <=> alpha-D-Glucosamine 1-phosphate. alpha-D-Glucosamine 1-phosphate <=> D-Glucosamine 6-phosphate (R02060, EC 5.4.2.10). Catalysed by phosphoglucosamine mutase: glmM (BTF1_26815).

Name of this pathway: Metabolic pathways - Bacillus thuringiensis HD-789
KEGG pathway btn01100
